Organism: Saccharomyces cerevisiae
Category: Metabolite Pathway / Metabolic

Summary:
The biosynthesis of cardiolipin (CL) begins in the endoplasmic reticulum. Glycerone phosphate interacts with an NADPH resulting in the release of NADP and glycerol 3-phosphate. Glycerol 3-phosphate reacts with glycerol-3-phosphate O-acyltransferase resulting in the release of 1-acyl-sn-glycerol 3-phosphate (lysophosphatidic acid or LysoPA). The resulting compound reacts with an acyl-CoA via lysophosphatidate acyltransferase, resulting in the release of a phosphatidic acid (PA or 1,2-diacyl-sn-glycerol 3-phosphate). Phosphatidic acid is transported to the mitochondrial outer membrane. Once in, it gets transported into the mitochondrial inner membrane. The phosphatidic acid reacts with cytidine triphosphate through a phosphatidate cytidyltransferase resulting in the release of a CDP-diacylglycerol (CDP-DG). The resulting compound reacts with a glycerol 3-phosphate through a CDP-diacylglycerol-glycerol-3-phosphate 3-phosphatidyltransferase resulting in the release of cytidine monophosphate and phosphatidylglycerophosphate (PGP). PGP reacts with phosphatidylglycerophosphatase GEP4 resulting in the release of phosphatidylglycerol (PG). PG reacts with a CDP-DG through a cardiolipin synthase resulting in the release of CL and cytidine monophosphate. Cardiolipin remodelling begins with the removal of an acyl chain to form 1-monolysocardiolipin (1-MLCL) via the lipase Cld1p. This is followed by the enzyme Taz1p transferring an acyl chain from a phospholipid (e.g. phosphatidylcholine) to reform cardiolipin.

Reactions and transport:
1. Hydrogen Ion + Glycerone phosphate + NADPH => NADP + Glycerol 3-phosphate
2. (2E)-Hexadecenoyl-CoA + Glycerol 3-phosphate => Coenzyme A + 1-palmitoylglycerol 3-phosphate; catalysed by Glycerol-3-phosphate O-acyltransferase (GPT2, SCT1)
3. Palmityl-CoA + 1-palmitoylglycerol 3-phosphate => Coenzyme A + PA(10:0/18:0); catalysed by oleoyl-CoA: lysophosphatidate acyltransferase (LOA1, ALE1, TGL4, SLC1, TGL5)
4. Transport: PA(10:0/18:0) [Mitochondrial Outer Membrane] => PA(10:0/18:0) [Inner Membrane]; transporter: Ups1/Mdm35p heterodimer (UPS1, MDM35)
5. Transport: PA(10:0/18:0) [Endoplasmic Reticulum] => PA(10:0/18:0) [Mitochondrial Outer Membrane]; transporter: ERMES COMPLEX (MMM1, MDM12, MDM10, MDM34)
6. Cytidine triphosphate + Hydrogen Ion + PA(10:0/18:0) => CDP-DG(10:0/18:0) + Pyrophosphate; catalysed by Phosphatidate cytidylyltransferase (CDS1, TAM41); EC 2.7.7.41
7. CDP-DG(10:0/18:0) + Glycerol 3-phosphate => Cytidine monophosphate + PGP(16:0/16:0) + Hydrogen Ion; catalysed by CDP-diacylglycerol--glycerol-3-phosphate 3-phosphatidyltransferase (PGS1); EC 2.7.8.5
8. Water + PGP(16:0/16:0) => PG(16:0/16:0) + Phosphate; catalysed by Phosphatidylglycerophosphatase GEP4, mitochondrial (GEP4); EC 3.1.3.27
9. PG(16:0/16:0) + CDP-DG(18:1(11Z)/18:1(11Z)) => Cytidine monophosphate + CL(10:0/18:0/18:1(11Z)/18:1(11Z)) + Hydrogen Ion; catalysed by Cardiolipin synthase (CMP-forming) (CRD1); EC 2.7.8.41
10. CL(10:0/18:0/18:1(11Z)/18:1(11Z)) => CL(10:0/18:0/18:1(11Z)/18:1(11Z)) (the change is not specified)
11. CL(10:0/18:0/18:1(11Z)/18:1(11Z)) => 1-MLCL(0:0/16:0/16:0/16:0); catalysed by lipase Cldp1 (CENPK1137D_3078)
12. 1-MLCL(0:0/16:0/16:0/16:0) => 2-MLCL(16:0/16:0/16:0/0:0)
13. 2-MLCL(16:0/16:0/16:0/0:0) => 2-MLCL(16:0/16:0/16:0/0:0) (the change is not specified)
14. 2-MLCL(16:0/16:0/16:0/0:0) => CL(10:0/18:0/18:1(11Z)/18:1(11Z)); catalysed by transacylase Taz1p (CENPK1137D_1833)

Proteins:
Glycerol-3-phosphate O-acyltransferase 2 (GPT2, P36148); Glycerol-3-phosphate O-acyltransferase 1 (SCT1, P32784); acyl-CoA:lyso-phospholipid acyltransferase (ALE1, Q08548); Probable 1-acyl-sn-glycerol-3-phosphate acyltransferase (SLC1, P33333); Lipase 4 (TGL4, P36165); Lysophosphatidic acid:oleoyl-CoA acyltransferase 1 (LOA1, Q06508); Lipase 5 (TGL5, Q12043); CDP-diacylglycerol--glycerol-3-phosphate 3-phosphatidyltransferase (PGS1, P25578); Phosphatidate cytidylyltransferase, mitochondrial (TAM41, P53230); Phosphatidylglycerophosphatase GEP4, mitochondrial (GEP4, P38812); Protein UPS1, mitochondrial (UPS1, Q05776); Mitochondrial distribution and morphology protein 34 (MDM34, P53083); Phosphatidate cytidylyltransferase (CDS1, P38221); Mitochondrial distribution and morphology protein 35 (MDM35, O60200); Maintenance of mitochondrial morphology protein 1 (MMM1, P41800); Mitochondrial distribution and morphology protein 10 (MDM10, P18409); Mitochondrial distribution and morphology protein 12 (MDM12, Q92328); Cardiolipin synthase (CMP-forming) (CRD1, Q07560); lipase Cldp1 (CENPK1137D_3078, N1P9W4); transacylase Taz1p (CENPK1137D_1833, N1NWI7)

Metabolites:
(2E)-Hexadecenoyl-CoA; 1-MLCL(0:0/16:0/16:0/16:0); 1-palmitoylglycerol 3-phosphate; 2-MLCL(16:0/16:0/16:0/0:0); CDP-DG(10:0/18:0); CDP-DG(18:1(11Z)/18:1(11Z)); CL(10:0/18:0/18:1(11Z)/18:1(11Z)); Coenzyme A; Cytidine monophosphate; Cytidine triphosphate; Glycerol 3-phosphate; Glycerone phosphate; Hydrogen Ion; NADP; NADPH; PA(10:0/18:0); PG(16:0/16:0); PGP(16:0/16:0); Palmityl-CoA; Phosphate; Pyrophosphate; Water

References:
PMID 8196651, PMID 7961476, PMID 15210723, PMID 7476212, PMID 8789261, PMID 9169874, PMID 11544256, PMID 8196765, PMID 24374639, PMID 7608137, PMID 1332308, PMID 8972579, PMID 8203164

Pathway: Cardiolipin Biosynthesis CL(10:0/18:0/18:1(11Z)/18:1(11Z)) (SMP0004832, PW005630)